Aliivibrio_salmonicida_A_A32_bc76__testmultiplegenomes_RAST_fbamodel_SEED_model (TheMEMOLab/SalmonMicrobialGenomeAtlas_SMGA), a genome-scale metabolic model of Aliivibrio salmonicida: subsystems with one or two reactions
The model file names no subsystems; reactions are grouped by the subsystem or pathway that their identifiers have in BiGG, VMH, KEGG or MetaCyc, so a group may be only a fragment of its pathway.

glycerol-3-phosphate to cytochrome bo oxidase electron transfer
- Glycerol-3-phosphate + Ubiquinone-8 => Glycerone-phosphate + Ubiquinol-8 in the cytosol_0. sn glycerol 3 phosphate ubiquinone 8 oxidoreductase (EC 1.1.5.3, 1.1.99.5), encoded by (Aliivibrio_salmonicida_A_A32_bc76__testmultiplegenomes.RAST.CDS.3604 or Aliivibrio_salmonicida_A_A32_bc76__testmultiplegenomes.RAST.CDS.3605) or Aliivibrio_salmonicida_A_A32_bc76__testmultiplegenomes.RAST.CDS.3599 or (Aliivibrio_salmonicida_A_A32_bc76__testmultiplegenomes.RAST.CDS.3597 and Aliivibrio_salmonicida_A_A32_bc76__testmultiplegenomes.RAST.CDS.3598).
- Glycerol-3-phosphate + 2-Demethylmenaquinone 8 => Glycerone-phosphate + 2-Demethylmenaquinol 8 in the cytosol_0. anaerobic glycerol 3 phosphate dehydrogenase (EC 1.1.5.3, 1.1.99.5), encoded by (Aliivibrio_salmonicida_A_A32_bc76__testmultiplegenomes.RAST.CDS.3604 or Aliivibrio_salmonicida_A_A32_bc76__testmultiplegenomes.RAST.CDS.3605) or (Aliivibrio_salmonicida_A_A32_bc76__testmultiplegenomes.RAST.CDS.3597 and Aliivibrio_salmonicida_A_A32_bc76__testmultiplegenomes.RAST.CDS.3598).

(aminomethyl)phosphonate degradation
- H2O + PPi => 2 Phosphate + H+ in the cytosol_0. diphosphate phosphohydrolase (EC 3.6.1.1), encoded by Aliivibrio_salmonicida_A_A32_bc76__testmultiplegenomes.RAST.CDS.3132.

Taurine and hypotaurine metabolism
- ATP + Acetate <=> ADP + Acetylphosphate in the cytosol_0. ATP:acetate phosphotransferase (EC 2.7.2.1, 2.7.2.15), encoded by Aliivibrio_salmonicida_A_A32_bc76__testmultiplegenomes.RAST.CDS.1978 or Aliivibrio_salmonicida_A_A32_bc76__testmultiplegenomes.RAST.CDS.3024.
- Phosphate + Acetyl-CoA <=> CoA + Acetylphosphate in the cytosol_0. acetyl CoA phosphate acetyltransferase (EC 2.3.1.8), encoded by Aliivibrio_salmonicida_A_A32_bc76__testmultiplegenomes.RAST.CDS.1979.

glycerol degradation I
- Glycerol [cytosol_0] <=> Glycerol [extracellular_0]. glycerol transport in/out via diffusion reversible, encoded by Aliivibrio_salmonicida_A_A32_bc76__testmultiplegenomes.RAST.CDS.3608.

Carbon fixation pathways in prokaryotes
- NADPH + Acrylyl-CoA <=> NADP + Propionyl-CoA in the cytosol_0. propanoyl CoA NADP plus 2 oxidoreductase (EC 1.3.1.-, 1.3.1.84), encoded by Aliivibrio_salmonicida_A_A32_bc76__testmultiplegenomes.RAST.CDS.14.
- FAD + Succinate + H+ => Fumarate + FADH2 in the cytosol_0. Succinate:(acceptor) oxidoreductase (EC 1.3.99.1), encoded by Aliivibrio_salmonicida_A_A32_bc76__testmultiplegenomes.RAST.CDS.825 or Aliivibrio_salmonicida_A_A32_bc76__testmultiplegenomes.RAST.CDS.824 or Aliivibrio_salmonicida_A_A32_bc76__testmultiplegenomes.RAST.CDS.2605 or Aliivibrio_salmonicida_A_A32_bc76__testmultiplegenomes.RAST.CDS.2606.

superoxide radicals degradation
- O2 + H2O2 => 2 H+ + 2 O2- in the cytosol_0. Superoxide:superoxide oxidoreductase (EC 1.15.1.1), encoded by (Aliivibrio_salmonicida_A_A32_bc76__testmultiplegenomes.RAST.CDS.3438 or Aliivibrio_salmonicida_A_A32_bc76__testmultiplegenomes.RAST.CDS.3461) or Aliivibrio_salmonicida_A_A32_bc76__testmultiplegenomes.RAST.CDS.1880.

ATP biosynthesis
- ADP [cytosol_0] + Phosphate [cytosol_0] + 4 H+ [extracellular_0] <=> H2O [cytosol_0] + ATP [cytosol_0] + 3 H+ [cytosol_0]. F1 ATPase (EC 3.6.3.14, 7.1.2.2), encoded by Aliivibrio_salmonicida_A_A32_bc76__testmultiplegenomes.RAST.CDS.2820 or Aliivibrio_salmonicida_A_A32_bc76__testmultiplegenomes.RAST.CDS.2821 or (Aliivibrio_salmonicida_A_A32_bc76__testmultiplegenomes.RAST.CDS.2818 and Aliivibrio_salmonicida_A_A32_bc76__testmultiplegenomes.RAST.CDS.2815 and Aliivibrio_salmonicida_A_A32_bc76__testmultiplegenomes.RAST.CDS.2823 and Aliivibrio_salmonicida_A_A32_bc76__testmultiplegenomes.RAST.CDS.2817 and Aliivibrio_salmonicida_A_A32_bc76__testmultiplegenomes.RAST.CDS.2819 and Aliivibrio_salmonicida_A_A32_bc76__testmultiplegenomes.RAST.CDS.2816) or Aliivibrio_salmonicida_A_A32_bc76__testmultiplegenomes.RAST.CDS.2822.

superpathway of methylglyoxal degradation
- D-Lactate + Ubiquinone-8 => Pyruvate + Ubiquinol-8 in the cytosol_0. D-lactate dehydrogenase (EC 1.1.-.-, 1.1.2.4, 1.1.5.-), encoded by Aliivibrio_salmonicida_A_A32_bc76__testmultiplegenomes.RAST.CDS.1748.

aerobic respiration I (cytochrome c)
- NADH + H+ + Ubiquinone-8 => NAD + Ubiquinol-8 in the cytosol_0. dihydronicotinamide adenine dinucleotide coenzyme Q reductase (EC 1.6.5.2, 1.6.5.3, 1.6.5.9), encoded by (Aliivibrio_salmonicida_A_A32_bc76__testmultiplegenomes.RAST.CDS.2316 or Aliivibrio_salmonicida_A_A32_bc76__testmultiplegenomes.RAST.CDS.1608) or Aliivibrio_salmonicida_A_A32_bc76__testmultiplegenomes.RAST.CDS.1820.
- Succinate + Ubiquinone-8 => Fumarate + Ubiquinol-8 in the cytosol_0. fumarate reductase complex ie FRD involved in anaerobic respiration repressed in aerobic respiration (EC 1.3.5.1, 1.3.99.1), encoded by Aliivibrio_salmonicida_A_A32_bc76__testmultiplegenomes.RAST.CDS.2603 or (Aliivibrio_salmonicida_A_A32_bc76__testmultiplegenomes.RAST.CDS.2606 and Aliivibrio_salmonicida_A_A32_bc76__testmultiplegenomes.RAST.CDS.824 and Aliivibrio_salmonicida_A_A32_bc76__testmultiplegenomes.RAST.CDS.825 and Aliivibrio_salmonicida_A_A32_bc76__testmultiplegenomes.RAST.CDS.2605) or Aliivibrio_salmonicida_A_A32_bc76__testmultiplegenomes.RAST.CDS.827 or Aliivibrio_salmonicida_A_A32_bc76__testmultiplegenomes.RAST.CDS.826 or Aliivibrio_salmonicida_A_A32_bc76__testmultiplegenomes.RAST.CDS.2604.

sedoheptulose bisphosphate bypass
- ATP + Sedoheptulose7-phosphate => ADP + H+ + Sedoheptulose 1,7-bisphosphate in the cytosol_0. ATP:Sedoheptulose 7-phosphate 1-phosphotransferase (EC 2.7.1.11), encoded by Aliivibrio_salmonicida_A_A32_bc76__testmultiplegenomes.RAST.CDS.2609.

pentose phosphate pathway (oxidative branch) I
- NADP + D-glucose-6-phosphate => NADPH + H+ + 6-phospho-D-glucono-1-5-lactone in the cytosol_0. D glucose 6 phosphate NADP plus 1 oxidoreductase (EC 1.1.1.363, 1.1.1.49), encoded by Aliivibrio_salmonicida_A_A32_bc76__testmultiplegenomes.RAST.CDS.3181.

methanogenesis from H2 and CO2
- H2O + Formyl-methanofurans + 2 Oxidizedferredoxin <=> CO2 + H+ + Methanofurans + 2 Reducedferredoxin in the cytosol_0. rxn46184_c0 (EC 1.2.7.12), encoded by Aliivibrio_salmonicida_A_A32_bc76__testmultiplegenomes.RAST.CDS.2275 or Aliivibrio_salmonicida_A_A32_bc76__testmultiplegenomes.RAST.CDS.962.

Biosynthesis of siderophore group nonribosomal peptides
- H2O + Isochorismate => Pyruvate + 2,3-Dihydroxy-2,3-dihydrobenzoate in the cytosol_0. Isochorismate pyruvate-hydrolase (EC 3.3.2.1), encoded by Aliivibrio_salmonicida_A_A32_bc76__testmultiplegenomes.RAST.CDS.4065.

S-adenosyl-L-methionine cycle I
- S-Ribosylhomocysteine => Homocysteine + 4-5-dihydroxy-2-3-pentanedione in the cytosol_0. S ribosylhomocysteine lyase (EC 4.4.1.21), encoded by Aliivibrio_salmonicida_A_A32_bc76__testmultiplegenomes.RAST.CDS.530.

superpathway of (Kdo)2-lipid A biosynthesis
- D-Arabinose5-phosphate <=> D-Ribulose5-phosphate in the cytosol_0. D arabinose 5 phosphate aldose ketose isomerase (EC 5.3.1.13), encoded by Aliivibrio_salmonicida_A_A32_bc76__testmultiplegenomes.RAST.CDS.376.

Lipid A-core biosynthesis (E. coli K-12)
- 3 H+ + kdo2-lipid a + ADP-L-glycero-D-manno-heptose <=> ADP + heptosyl-kdo2-lipidA in the cytosol_0. heptosyltransferase I (LPS core synthesis) (EC 2.4.-.-), encoded by Aliivibrio_salmonicida_A_A32_bc76__testmultiplegenomes.RAST.CDS.125.
- ADP-L-glycero-D-manno-heptose + heptosyl-kdo2-lipidA <=> ADP + heptosyl-heptosyl-kdo2-lipidA in the cytosol_0. heptosyltransferase II (LPS core synthesis) (EC 2.-.-.-), encoded by Aliivibrio_salmonicida_A_A32_bc76__testmultiplegenomes.RAST.CDS.135.

spermine and spermidine degradation I
- Acetyl-CoA + Spermidine => CoA + H+ + N1-Acetylspermidine in the cytosol_0. Spermidine acetyltransferase (EC 2.3.1.57), encoded by Aliivibrio_salmonicida_A_A32_bc76__testmultiplegenomes.RAST.CDS.3555.

Inositol phosphate metabolism
- H2O + Inositol 1-phosphate => Phosphate + L-Inositol in the cytosol_0. 1D myo Inositol 1 phosphate phosphohydrolase (EC 3.1.3.25), encoded by Aliivibrio_salmonicida_A_A32_bc76__testmultiplegenomes.RAST.CDS.604.
- H2O + Inositol 4-phosphate => Phosphate + L-Inositol in the cytosol_0. 1D myo Inositol 4 phosphate phosphohydrolase (EC 3.1.3.25), encoded by Aliivibrio_salmonicida_A_A32_bc76__testmultiplegenomes.RAST.CDS.604.

sporopollenin precursors biosynthesis
- H2O + Lauroyl-CoA => CoA + H+ + ddca in the cytosol_0. lauroyl CoA hydrolase (EC 3.1.2.2), encoded by Aliivibrio_salmonicida_A_A32_bc76__testmultiplegenomes.RAST.CDS.1008.

Cyanoamino acid metabolism
- L-Glutamate + L-3-Cyanoalanine <=> H2O + gamma-Glutamyl-beta-cyanoalanine in the cytosol_0. (5-Glutamyl)-peptide:amino-acid 5-glutamyltransferase (EC 2.3.2.2), encoded by Aliivibrio_salmonicida_A_A32_bc76__testmultiplegenomes.RAST.CDS.3866.

Phosphonate and phosphinate metabolism
- Pyruvate + Ciliatine <=> L-Alanine + Phosphonoacetaldehyde in the cytosol_0. (2-Aminoethyl)phosphonate:pyruvate aminotransferase (EC 2.6.1.37), encoded by Aliivibrio_salmonicida_A_A32_bc76__testmultiplegenomes.RAST.CDS.2861.
- H2O + Phosphonoacetaldehyde => Phosphate + H+ + Acetaldehyde in the cytosol_0. 2-Phosphonoacetaldehyde phosphonohydrolase (EC 3.11.1.1), encoded by Aliivibrio_salmonicida_A_A32_bc76__testmultiplegenomes.RAST.CDS.2859.

L-lysine biosynthesis I
- Pyruvate + L-Aspartate4-semialdehyde => 2 H2O + H+ + Dihydrodipicolinate in the cytosol_0. L Aspartate 4 semialdehyde hydro lyase adding pyruvate and cyclizing (EC 4.2.1.52), encoded by Aliivibrio_salmonicida_A_A32_bc76__testmultiplegenomes.RAST.CDS.2204.

superpathway of phospholipid biosynthesis I (bacteria)
- Glycerol-3-phosphate + strcoa => CoA + 1-octadecanoyl-sn-glycerol 3-phosphate in the cytosol_0. acyl CoA sn glycerol 3 phosphate 1 O acyltransferase (EC 2.3.1.15), encoded by Aliivibrio_salmonicida_A_A32_bc76__testmultiplegenomes.RAST.CDS.2702.

Tyrosine metabolism
- 5-Carboxymethyl-2-hydroxymuconate <=> 5-Carboxy-2-oxohept-3-enedioate in the cytosol_0. 5 Carboxymethyl 2 hydroxymuconate delta2 delta4 2 oxo delta3 isomerase (EC 5.3.3.10), encoded by Aliivibrio_salmonicida_A_A32_bc76__testmultiplegenomes.RAST.CDS.175.

rubber biosynthesis
- Isopentenyldiphosphate + Farnesyldiphosphate => PPi + H+ + trans,trans,cis-Geranylgeranyl diphosphate in the cytosol_0. Farnesyl diphosphate Isopentenyl diphosphate farnesyl cistransferase (EC 2.5.1.-), encoded by Aliivibrio_salmonicida_A_A32_bc76__testmultiplegenomes.RAST.CDS.2245.

glycerol degradation V
- Phosphoenolpyruvate + Glycerone <=> Pyruvate + Glycerone-phosphate in the cytosol_0. Phosphoenolpyruvate:glycerone phosphotransferase (EC 2.7.1.121), encoded by Aliivibrio_salmonicida_A_A32_bc76__testmultiplegenomes.RAST.CDS.2178.

formaldehyde oxidation II (glutathione-dependent)
- NADP + S-(Hydroxymethyl)glutathione <=> NADPH + H+ + S-Formylglutathione in the cytosol_0. S-(hydroxymethyl)glutathione:NADP+ oxidoreductase (EC 1.1.1.284), encoded by Aliivibrio_salmonicida_A_A32_bc76__testmultiplegenomes.RAST.CDS.631.

heterolactic fermentation
- NAD + 6-Phospho-D-gluconate => NADH + CO2 + D-Ribulose5-phosphate in the cytosol_0. rxn11040 (EC 1.1.1.343, 1.1.1.44), encoded by Aliivibrio_salmonicida_A_A32_bc76__testmultiplegenomes.RAST.CDS.3183.

adenosylcobalamin biosynthesis II (aerobic)
- S-Adenosyl-L-methionine + UroporphyrinogenIII <=> S-Adenosyl-homocysteine + H+ + Precorrin 1 in the cytosol_0. S-adenosyl-L-methionine:uroporphyrinogen-III C-methyltransferase (EC 2.1.1.107), encoded by Aliivibrio_salmonicida_A_A32_bc76__testmultiplegenomes.RAST.CDS.782.
- S-Adenosyl-L-methionine + Precorrin 1 <=> S-Adenosyl-homocysteine + Precorrin 2 in the cytosol_0. S-adenosyl-L-methionine:precorrin-1 C-methyltransferase (EC 2.1.1.107), encoded by Aliivibrio_salmonicida_A_A32_bc76__testmultiplegenomes.RAST.CDS.782.

D-Alanine metabolism
- L-Alanine <=> D-Alanine in the cytosol_0. alanine racemase (EC 5.1.1.1), encoded by Aliivibrio_salmonicida_A_A32_bc76__testmultiplegenomes.RAST.CDS.268 or Aliivibrio_salmonicida_A_A32_bc76__testmultiplegenomes.RAST.CDS.1051.
- ATP + 2 D-Alanine => ADP + Phosphate + H+ + Ala-Ala in the cytosol_0. D-AlanineD-Alanine ligase (ADP-forming) (EC 6.3.2.4), encoded by Aliivibrio_salmonicida_A_A32_bc76__testmultiplegenomes.RAST.CDS.3236 or Aliivibrio_salmonicida_A_A32_bc76__testmultiplegenomes.RAST.CDS.3235.

Butanoate metabolism
- ATP + CoA + Acetoacetate => PPi + AMP + H+ + Acetoacetyl-CoA in the cytosol_0. Acetoacetate:CoA ligase (AMP-forming) (EC 6.2.1.16), encoded by Aliivibrio_salmonicida_A_A32_bc76__testmultiplegenomes.RAST.CDS.516 or Aliivibrio_salmonicida_A_A32_bc76__testmultiplegenomes.RAST.CDS.863 or Aliivibrio_salmonicida_A_A32_bc76__testmultiplegenomes.RAST.CDS.2534 or Aliivibrio_salmonicida_A_A32_bc76__testmultiplegenomes.RAST.CDS.2526.

Biosynthesis of unsaturated fatty acids
- H2O + strcoa => CoA + H+ + ocdca in the cytosol_0. Stearoyl CoA hydrolase (EC 3.1.2.2), encoded by Aliivibrio_salmonicida_A_A32_bc76__testmultiplegenomes.RAST.CDS.1008.

Tryptophan metabolism
- 2-Amino-3-carboxymuconate semialdehyde => H2O + Quinolinate in the cytosol_0. rxn02989, encoded by unknown gene.

ophiobolin F biosynthesis
- Isopentenyldiphosphate + Geranylgeranyl diphosphate => PPi + H+ + pendp in the cytosol_0. geranylgeranyl diphosphate isopentenyl diphosphate transtransferase (EC 2.5.1.81), encoded by Aliivibrio_salmonicida_A_A32_bc76__testmultiplegenomes.RAST.CDS.243.

long-chain fatty acid activation
- ATP + CoA + ocdca => PPi + AMP + H+ + strcoa in the cytosol_0. acyl coenzyme A ligase (EC 6.2.1.3), encoded by Aliivibrio_salmonicida_A_A32_bc76__testmultiplegenomes.RAST.CDS.516 or Aliivibrio_salmonicida_A_A32_bc76__testmultiplegenomes.RAST.CDS.863 or Aliivibrio_salmonicida_A_A32_bc76__testmultiplegenomes.RAST.CDS.2534 or Aliivibrio_salmonicida_A_A32_bc76__testmultiplegenomes.RAST.CDS.2526.
- ATP + CoA + Myristic acid => PPi + AMP + H+ + Myristoyl-CoA in the cytosol_0. acyl coenzyme A ligase (EC 6.2.1.3), encoded by Aliivibrio_salmonicida_A_A32_bc76__testmultiplegenomes.RAST.CDS.863 or Aliivibrio_salmonicida_A_A32_bc76__testmultiplegenomes.RAST.CDS.516 or Aliivibrio_salmonicida_A_A32_bc76__testmultiplegenomes.RAST.CDS.2534 or Aliivibrio_salmonicida_A_A32_bc76__testmultiplegenomes.RAST.CDS.2526.

L-ascorbate degradation I (bacterial, anaerobic)
- L-Ascorbate [extracellular_0] + Phosphoenolpyruvate [cytosol_0] <=> Pyruvate [cytosol_0] + L-Ascorbate 6-phosphate [cytosol_0]. L-ascorbate transport via PEP:Pyr PTS (periplasm), encoded by Aliivibrio_salmonicida_A_A32_bc76__testmultiplegenomes.RAST.CDS.2849.

beta-Alanine metabolism
- NADH + 2 H+ + beta-Alanine <=> H2O + NAD + 3-Aminopropanal in the cytosol_0. 3 aminopropanal NAD plus oxidoreductase (EC 1.2.1.-, 1.2.1.19, 1.2.1.3), encoded by Aliivibrio_salmonicida_A_A32_bc76__testmultiplegenomes.RAST.CDS.130 or Aliivibrio_salmonicida_A_A32_bc76__testmultiplegenomes.RAST.CDS.892 or Aliivibrio_salmonicida_A_A32_bc76__testmultiplegenomes.RAST.CDS.1670.
- ATP + beta-Alanine + Pantoate => PPi + AMP + 2 H+ + PAN in the cytosol_0. Pantoate beta alanine ligase AMP forming (EC 6.3.2.1), encoded by Aliivibrio_salmonicida_A_A32_bc76__testmultiplegenomes.RAST.CDS.2443.

Aminobenzoate degradation
- H2O + 4-Nitrophenyl phosphate => Phosphate + PNP in the cytosol_0. 4-Nitrophenyl phosphate phosphohydrolase (EC 3.1.3.1, 3.1.3.2, 3.1.3.41), encoded by Aliivibrio_salmonicida_A_A32_bc76__testmultiplegenomes.RAST.CDS.1257 or Aliivibrio_salmonicida_A_A32_bc76__testmultiplegenomes.RAST.CDS.1679.

superpathway of histidine, purine, and pyrimidine biosynthesis
- S-Dihydroorotate + Ubiquinone-8 => Orotate + Ubiquinol-8 in the cytosol_0. S dihydroorotate quinone oxidoreductase (EC 1.3.3.1, 1.3.5.2), encoded by Aliivibrio_salmonicida_A_A32_bc76__testmultiplegenomes.RAST.CDS.1452.

9-decynoate biosynthesis
- ATP + Decanoate + ACP => PPi + AMP + H+ + Decanoyl-ACP in the cytosol_0. acyl-[acyl-carrier-protein] synthetase  (n-C10:0) (EC 6.2.1.20), encoded by Aliivibrio_salmonicida_A_A32_bc76__testmultiplegenomes.RAST.CDS.1969 or Aliivibrio_salmonicida_A_A32_bc76__testmultiplegenomes.RAST.CDS.1998.

superpathway of purine nucleotides de novo biosynthesis II
- ATP + Formate + GAR => ADP + Phosphate + H+ + N-Formyl-GAR in the cytosol_0. glycinamide ribonucleotide transformylase (EC 2.1.2.-), encoded by Aliivibrio_salmonicida_A_A32_bc76__testmultiplegenomes.RAST.CDS.1137.

thiamine diphosphate biosynthesis I (E. coli)
- 2 H+ + 4-Amino-2-methyl-5-diphosphomethylpyrimidine + (2R,5Z)-4-methyl-5-[2-(phosphonatooxy)ethylidene]-2,5-dihydro-1,3-thiazole-2-carboxylate => CO2 + PPi + Thiamine phosphate in the cytosol_0. thiamin phosphate synthase (EC 2.5.1.3), encoded by Aliivibrio_salmonicida_A_A32_bc76__testmultiplegenomes.RAST.CDS.25 or Aliivibrio_salmonicida_A_A32_bc76__testmultiplegenomes.RAST.CDS.2928.

base-degraded thiamine salvage
- H2O + H+ + (4-amino-2-methylpyrimidin-5-yl)methanaminium <=> NH3 + Toxopyrimidine in the cytosol_0. 4-amino-5-aminomethyl-2-methylpyrimidine aminohydrolase (EC 3.5.99.2), encoded by Aliivibrio_salmonicida_A_A32_bc76__testmultiplegenomes.RAST.CDS.2926.

thiazole biosynthesis II (aerobic bacteria)
- PPi + Adenylated-ThiS-Proteins => ATP + C-terminal Gly-Gly residue in the cytosol_0. ATP:[ThiS] adenylyltransferase (EC 2.7.7.73, 2.7.7.M15), encoded by Aliivibrio_salmonicida_A_A32_bc76__testmultiplegenomes.RAST.CDS.26.
- 2 H2O + H+ + (2R,5Z)-4-methyl-5-[2-(phosphonatooxy)ethylidene]-2,5-dihydro-1,3-thiazole-2-carboxylate + C-terminal Gly-Gly residue => 1-deoxy-D-xylulose5-phosphate + Iminoglycine + C-terminal Gly-NH-CH(2)-C(O)SH residue in the cytosol_0. thiazole synthase (EC 2.8.1.10), encoded by Aliivibrio_salmonicida_A_A32_bc76__testmultiplegenomes.RAST.CDS.28.

bis(guanylyl molybdenum cofactor) biosynthesis
- H+ + Molybdopterin + Mo-molybdopterin <=> H2O + bis(molybdenum cofactor) in the cytosol_0. rxn41683_c0, encoded by Aliivibrio_salmonicida_A_A32_bc76__testmultiplegenomes.RAST.CDS.1285.
- 2 GTP + bis(molybdenum cofactor) <=> 2 PPi + bis(guanylyl molybdopterin) cofactor in the cytosol_0. rxn44539_c0 (EC 2.7.7.77), encoded by Aliivibrio_salmonicida_A_A32_bc76__testmultiplegenomes.RAST.CDS.1285.

L-lysine degradation VII
- H2O2 + 2-Oxo-6-aminocaproate => H2O + CO2 + 5-Aminopentanoate in the cytosol_0. RXN-8243, encoded by unknown gene.

prenylated FMNH2 biosynthesis
- FMNH2 + DMAP <=> Phosphate + 3,3,4,5-tetramethyl-7-[(2S,3S,4R)-2,3,4-trihydroxy-5-(phosphonatooxy)pentyl]-2,3-dihydro-1H,7H-naphtho[1,8-fg]pteridine-9,11(8H,10H)-dione in the cytosol_0. rxn46694_c0 (EC 2.5.1.129), encoded by Aliivibrio_salmonicida_A_A32_bc76__testmultiplegenomes.RAST.CDS.232.

biotin biosynthesis II
- L-Lysine + 8-Amino-7-oxononanoate <=> 7-8-Diaminononanoate + Allysine in the cytosol_0. L-lysine:8-amino-7-oxononanoate aminotransferase (EC 2.6.1.105), encoded by Aliivibrio_salmonicida_A_A32_bc76__testmultiplegenomes.RAST.CDS.3096.

thiazole biosynthesis I (facultative anaerobic bacteria)
- NADPH + S-Adenosyl-L-methionine + L-Tyrosine <=> NADP + L-Methionine + p-Cresol + 5'-Deoxyadenosine + Iminoglycine in the cytosol_0. rxn42709_c0 (EC 4.1.99.19), encoded by Aliivibrio_salmonicida_A_A32_bc76__testmultiplegenomes.RAST.CDS.29.

guanylyl molybdenum cofactor biosynthesis
- GTP + Mo-molybdopterin <=> PPi + MGD in the cytosol_0. MobA (EC 2.7.7.77), encoded by Aliivibrio_salmonicida_A_A32_bc76__testmultiplegenomes.RAST.CDS.1285.

pyruvate fermentation to acetate and lactate I
- NAD + CoA + Pyruvate => NADH + CO2 + Acetyl-CoA in the cytosol_0. pyruvate:NAD+ 2-oxidoreductase (CoA-acetylating) (EC 1.2.1.-, 1.2.1.M10, 1.2.4.1), encoded by Aliivibrio_salmonicida_A_A32_bc76__testmultiplegenomes.RAST.CDS.2569 or Aliivibrio_salmonicida_A_A32_bc76__testmultiplegenomes.RAST.CDS.2452 or Aliivibrio_salmonicida_A_A32_bc76__testmultiplegenomes.RAST.CDS.2450 or Aliivibrio_salmonicida_A_A32_bc76__testmultiplegenomes.RAST.CDS.2451.

S-methyl-5'-thioadenosine degradation III
- H2O + H+ + 5-Methylthioadenosine => NH3 + 5'-Deoxy-5'-methylthioinosine in the cytosol_0. S methyl 5 thioadenosine amidohydrolase (EC 3.5.4.31), encoded by Aliivibrio_salmonicida_A_A32_bc76__testmultiplegenomes.RAST.CDS.1596 or Aliivibrio_salmonicida_A_A32_bc76__testmultiplegenomes.RAST.CDS.1471.

bis(tungstenpterin) cofactor biosynthesis
- H2O [cytosol_0] + ATP [cytosol_0] + tungstate [extracellular_0] => ADP [cytosol_0] + Phosphate [cytosol_0] + H+ [cytosol_0] + tungstate [cytosol_0]. tungstate transport via ABC system (periplasm) (EC 7.3.2.g), encoded by Aliivibrio_salmonicida_A_A32_bc76__testmultiplegenomes.RAST.CDS.1286 or Aliivibrio_salmonicida_A_A32_bc76__testmultiplegenomes.RAST.CDS.1287 or Aliivibrio_salmonicida_A_A32_bc76__testmultiplegenomes.RAST.CDS.1288.

methylerythritol phosphate pathway I
- H2O + 1-Hydroxy-2-methyl-2-butenyl 4-diphosphate + Oxidized-flavodoxins <=> 2 H+ + 2-C-methyl-D-erythritol2-4-cyclodiphosphate + Reduced-flavodoxins in the cytosol_0. rxn43581_c0 (EC 1.17.7.3), encoded by Aliivibrio_salmonicida_A_A32_bc76__testmultiplegenomes.RAST.CDS.619.

lipoate biosynthesis and incorporation III (Bacillus)
- Octanoyl-ACP + Gcv-H <=> H+ + ACP + N(6)-octanoyl-L-lysine residue in the cytosol_0. octanoyl:GcvH transferase (EC 2.3.1.181), encoded by Aliivibrio_salmonicida_A_A32_bc76__testmultiplegenomes.RAST.CDS.753.

pyoverdine I biosynthesis
- NADPH + O2 + Ornithine <=> H2O + NADP + (2S)-2-azaniumyl-5-(hydroxyamino)pentanoate in the cytosol_0. rxn42682_c0 (EC 1.14.13.195), encoded by Aliivibrio_salmonicida_A_A32_bc76__testmultiplegenomes.RAST.CDS.4090 or Aliivibrio_salmonicida_A_A32_bc76__testmultiplegenomes.RAST.CDS.3788.

glycogen degradation I
- Phosphate + Maltotetraose => Glucose-1-phosphate + Amylotriose in the cytosol_0. maltodextrin phosphorylase (EC 2.4.1.1), encoded by Aliivibrio_salmonicida_A_A32_bc76__testmultiplegenomes.RAST.CDS.3008.

iron reduction and absorption
- 2 Fe2+ + NAD + H+ <=> 2 fe3 + NADH in the cytosol_0. Fe2 plus NAD plus oxidoreductase (EC 1.16.1.7), encoded by unknown gene.